Pathway: Streptomycin biosynthesis - Rhodococcus sp. DK176
KEGG pathway rhde00521
Organism: Rhodococcus sp. DK176
The steps and any description are KEGG's general ones. This genome's genes are matched to them by orthology.
Only part of this genome's gene assignments is listed here.
Class: Metabolism > Biosynthesis of other secondary metabolites

Reactions
  dTDP-glucose => dTDP-4-oxo-6-deoxy-D-glucose. dTDP-glucose <=> dTDP-4-oxo-6-deoxy-D-glucose + H2O (R06513, EC 4.2.1.46). Catalysed by dTDP-glucose 4,6-dehydratase: rfbB (PSR88_20820).
  D-Glucose 1-phosphate <=> D-Glucose 6-phosphate (R08639, EC 5.4.2.2). Catalysed by phosphoglucomutase: pgm (PSR88_32620).
  myo-Inositol => 2,4,6/3,5-Pentahydroxycyclohexanone. myo-Inositol + NAD+ <=> 2,4,6/3,5-Pentahydroxycyclohexanone + NADH + H+ (R01183, EC 1.1.1.18). Catalysed by myo-inositol 2-dehydrogenase / D-chiro-inositol 1-dehydrogenase: PSR88_26740.
